Fructose and mannose metabolism in Saccharomyces cerevisiae S288C
Subsystem of The Consensus Genome-Scale Metabolic Model of Yeast (hongzhonglu/digital_cell_course), a genome-scale metabolic model of Saccharomyces cerevisiae S288C. It holds 6 reactions and 7 genes.

1. mannose-1-phosphate guanylyltransferase, EC 2.7.7.13
   D-mannose 1-phosphate + GTP + H+ -> diphosphate + GDP-alpha-D-mannose  (cytoplasm)
   Genes: PSA1 [YDL055C]

2. phosphomannomutase, EC 5.4.2.8
   D-mannose 1-phosphate <-> D-mannose 6-phosphate  (cytoplasm)
   Genes: SEC53 [YFL045C]

3. mannose-6-phosphate isomerase, EC 5.3.1.8
   D-mannose 6-phosphate <-> D-fructose 6-phosphate  (cytoplasm)
   Genes: PMI40 [YER003C]
   Note: alternative MetaNetX ID MNXR124423 (PR #220)

4. 6-phosphofructo-2-kinase, EC 2.7.1.105
   ATP + D-fructose 6-phosphate -> ADP + beta-D-fructose 2,6-bisphosphate + H+  (cytoplasm)
   Genes: PFK26 [YIL107C] or PFK27 [YOL136C]

5. fructose-1-phosphate kinase
   ATP + D-fructose 1-phosphate -> ADP + D-fructose 1,6-bisphosphate + H+  (cytoplasm)

6. D-glyceraldehyde kinase, EC 2.7.1.28
   ATP + D-glyceraldehyde -> ADP + glyceraldehyde 3-phosphate + H+  (cytoplasm)
   Genes: DAK1 [YML070W] or DAK2 [YFL053W]
   Note: New rxns from databases curation (PR #304)